One subsystem of EMBL GEMs Ruthenibacterium lactatiformans 585 1, a genome-scale metabolic model of Ruthenibacterium lactatiformans 585 1: 4 reactions and 10 genes.
The model file names no subsystems; reactions are grouped by the subsystem or pathway that their identifiers have in BiGG, VMH, KEGG or MetaCyc, so a group may be only a fragment of its pathway.

1. Glutamine synthetase, EC 6.3.1.2
   ATP + L-Glutamate + Ammonium => ADP + L-Glutamine + H+ + Phosphate  (cytosol)
   Genes: TQ39_RS03495 or TQ39_RS03460

2. Glutamate synthase  NADH2, EC 1.4.1.14
   2-Oxoglutarate + L-Glutamine + H+ + NADH => 2 L-Glutamate + NAD+  (cytosol)
   Genes: TQ39_RS03485 and TQ39_RS03475 and TQ39_RS03465 and TQ39_RS03490 and TQ39_RS03470

3. Glutamate dehydrogenase (NADP), EC 1.4.1.4
   L-Glutamate + H2O + NADP+ <=> 2-Oxoglutarate + H+ + NADPH + Ammonium  (cytosol)
   Genes: gdhA

4. Glutamate synthase (NADPH), EC 1.4.1.13
   2-Oxoglutarate + L-Glutamine + H+ + NADPH => 2 L-Glutamate + NADP+  (cytosol)
   Genes: (TQ39_RS03485 and TQ39_RS14755) or (TQ39_RS03485 and TQ39_RS18430)

Subsystem: Glutamate metabolism